One subsystem of Achromobacter xylosoxidans GCA_014490035.1 (cristalzucsd/Achromobacter_xylosoxidans), a genome-scale metabolic model of Achromobacter xylosoxidans: 121 reactions and 49 genes.
The model file names no subsystems; reactions are grouped by the subsystem or pathway that their identifiers have in BiGG, VMH, KEGG or MetaCyc, so a group may be only a fragment of its pathway.

- GDP + H2O => H+ + Phosphate + GMP in the cytoplasm. Nucleoside diphosphatase  GDP (EC 3.6.1.6, 3.6.1.5, 3.6.1.42), no gene assigned. Rhea 22159, 22156; KEGG R00328; MetaNetX MNXR101928.
- GMP + H2O => Phosphate + Guanosine in the cytoplasm. 5'-nucleotidase (GMP) (EC 3.1.3.5), encoded by G_QNP86203__46__1 [QNP86203.1] or G_QNP88788__46__1 [QNP88788.1]. Rhea 27715, 27716; KEGG R01227; MetaNetX MNXR100381.
- ATP + Guanosine => H+ + ADP + GMP in the cytoplasm. Guanosine kinase (EC 2.7.1.73), no gene assigned. Rhea 27711, 27710; KEGG R01228; MetaNetX MNXR100432.
- ATP + GMP <=> ADP + GDP in the cytoplasm. Guanylate kinase (GMP:ATP) (EC 2.7.4.8), encoded by G_QNP88836__46__1 [QNP88836.1]. Rhea 20783, 20782; KEGG R00332; MetaNetX MNXR100144.
- H2O + UDP => H+ + UMP + Phosphate in the cytoplasm. Nucleoside diphosphatase  UDP (EC 3.6.1.6, 3.6.1.5, 3.1.3.2, 3.6.1.9), encoded by G_QNP83469__46__1 [QNP83469.1]. KEGG R00155; MetaNetX MNXR101931.
- UMP + H2O => Phosphate + Uridine in the cytoplasm. 5'-nucleotidase (UMP) (EC 3.1.3.5), encoded by G_QNP86203__46__1 [QNP86203.1] or G_QNP88788__46__1 [QNP88788.1]. Rhea 29362, 29360; KEGG R00963; MetaNetX MNXR102032.
- Phosphate + Uridine <=> Alpha-D-Ribose 1-phosphate + Uracil in the cytoplasm. Pyrimidine-nucleoside phosphorylase (uracil) (EC 2.4.2.3, 2.4.2.2), no gene assigned. Rhea 24391, 24388; KEGG R01876; MetaNetX MNXR103377.
- Phosphate + Adenosine <=> Alpha-D-Ribose 1-phosphate + Adenine in the cytoplasm. Purine-nucleoside phosphorylase (Adenosine) (EC 2.4.2.1), no gene assigned. Rhea 27644, 27645; KEGG R01561; MetaNetX MNXR103343.
- Phosphate + Deoxyadenosine <=> 2-Deoxy-D-ribose 1-phosphate + Adenine in the cytoplasm. Purine-nucleoside phosphorylase (Deoxyadenosine) (EC 2.4.2.1), no gene assigned. Rhea 27743, 27742; KEGG R02557; MetaNetX MNXR103344.
- Deoxyuridine + Phosphate <=> 2-Deoxy-D-ribose 1-phosphate + Uracil in the cytoplasm. Deoxyuridine phosphorylase (EC 2.4.2.3, 2.4.2.1, 2.4.2.4, 2.4.2.2), no gene assigned. Rhea 22825, 22824; KEGG R02484; MetaNetX MNXR97818.
- Phosphate + Thymidine <=> 2-Deoxy-D-ribose 1-phosphate + Thymine in the cytoplasm. Thymidine phosphorylase (EC 2.4.2.4, 2.4.2.2), no gene assigned. Rhea 16040, 16038; KEGG R01570; MetaNetX MNXR104887.
- Uracil + 5-Phospho-alpha-D-ribose 1-diphosphate => UMP + Diphosphate in the cytoplasm. Uracil phosphoribosyltransferase (EC 2.4.2.9), encoded by G_QNP87197__46__1 [QNP87197.1]. Rhea 13018, 13019; KEGG R00966; MetaNetX MNXR105142.
- UMP + ATP <=> ADP + UDP in the cytoplasm. UMP kinase (EC 2.7.4.4, 2.7.4.22, 2.7.4.14), encoded by G_QNP83461__46__1 [QNP83461.1]. Rhea 24400, 24402; KEGG R00158; MetaNetX MNXR105118.
- Nicotinamide adenine dinucleotide + 5,6-dihydrouracil <=> H+ + Uracil + Nicotinamide adenine dinucleotide - reduced in the cytoplasm. Dihydrouracil dehydrogenase (NAD) (EC 1.3.1.1), encoded by G_QNP89174__46__1 [QNP89174.1]. Rhea 20189, 20192; KEGG R00977; MetaNetX MNXR97816.
- 5-Phospho-alpha-D-ribose 1-diphosphate + Adenine => Diphosphate + AMP in the cytoplasm. Adenine phosphoribosyltransferase (EC 2.4.2.8, 2.4.2.7), encoded by G_QNP85610__46__1 [QNP85610.1]. Rhea 16610, 16612; KEGG R00190; MetaNetX MNXR95482.
- H+ + H2O + Adenine => Ammonium + Hypoxanthine in the cytoplasm. Adenine deaminase (EC 3.5.4.2), no gene assigned. Rhea 23690, 23689; KEGG R01244; MetaNetX MNXR95443.
- 5-Phospho-alpha-D-ribose 1-diphosphate + Hypoxanthine => IMP + Diphosphate in the cytoplasm. Hypoxanthine phosphoribosyltransferase (Hypoxanthine) (EC 2.4.2.8), no gene assigned. Rhea 17976, 17974; KEGG R01132; MetaNetX MNXR100752.
- IMP + H2O => Phosphate + Inosine in the cytoplasm. 5'-nucleotidase (IMP) (EC 3.1.3.5, 3.1.3.99), encoded by G_QNP86203__46__1 [QNP86203.1] or G_QNP88788__46__1 [QNP88788.1]. Rhea 27721, 27718; KEGG R01126; MetaNetX MNXR102030.
- Phosphate + Inosine <=> Alpha-D-Ribose 1-phosphate + Hypoxanthine in the cytoplasm. Purine-nucleoside phosphorylase (Inosine) (EC 2.4.2.15, 2.4.2.1), no gene assigned. Rhea 27649, 27647; KEGG R01863; MetaNetX MNXR103347.
- ATP + Inosine => H+ + IMP + ADP in the cytoplasm. Insosine kinase (EC 2.7.1.73), no gene assigned. Rhea 21142, 21143; KEGG R01131; MetaNetX MNXR100845.
- ATP + Uridine => H+ + UMP + ADP in the cytoplasm. Uridine kinase  ATPUridine (EC 2.7.1.48, 2.7.1.213), no gene assigned. Rhea 16828, 16826; KEGG R00964; MetaNetX MNXR105162.
- H2O + GTP => Inorganic triphosphate + Guanosine in the cytoplasm. Nucleoside triphosphate tripolyhydrolase, encoded by G_QNP89230__46__1 [QNP89230.1]. Rhea 30562, 30559; MetaNetX MNXR102058.
- ADP + Reduced thioredoxin => DADP + Oxidized thioredoxin + H2O in the cytoplasm. Ribonucleoside-diphosphate reductase (ADP) (EC 1.17.4.1), encoded by G_QNP85311__46__1 [QNP85311.1] and G_QNP85312__46__1 [QNP85312.1]. KEGG R02017; MetaNetX MNXR104060.
- DADP + ATP <=> ADP + DATP in the cytoplasm. Nucleoside-diphosphate kinase (ATP:dADP) (EC 2.7.4.6), encoded by G_QNP84018__46__1 [QNP84018.1]. Rhea 27675, 27674; KEGG R01137; MetaNetX MNXR101940.
- H+ + DATP + H2O => Ammonium + DITP(4-) in the cytoplasm. DATP amine hydrolysis (spontaneous), spontaneous (no gene). MetaNetX MNXR97174.
- DITP(4-) + H2O => H+ + DIMP C10H12N4O7P + Diphosphate in the cytoplasm. Nucleoside triphosphate pyrophosphorylase (ditp) (EC 3.6.1.66, 3.6.1.-), encoded by G_QNP88844__46__1 [QNP88844.1]. Rhea 28343, 28342; KEGG R03531; MetaNetX MNXR102050.
- DIMP C10H12N4O7P + H2O => Phosphate + Deoxyinosine in the cytoplasm. 5'-nucleotidase (dIMP), encoded by G_QNP88788__46__1 [QNP88788.1]. Rhea 29386, 29384; MetaNetX MNXR102031.
- DATP + H2O => H+ + Diphosphate + DAMP in the cytoplasm. Nucleoside triphosphate pyrophosphorylase (datp) (EC 3.6.1.19, 3.6.1.9), encoded by G_QNP83469__46__1 [QNP83469.1]. Rhea 28336, 28337; MetaNetX MNXR97173.
- H2O + DAMP => Phosphate + Deoxyadenosine in the cytoplasm. 5'-nucleotidase (dAMP) (EC 3.1.3.5, 3.1.3.89), encoded by G_QNP88788__46__1 [QNP88788.1]. Rhea 29371, 29374; KEGG R02088; MetaNetX MNXR102036.
- H+ + Deoxyadenosine + H2O => Ammonium + Deoxyinosine in the cytoplasm. Deoxyadenosine deaminase (EC 3.5.4.4), encoded by G_QNP88122__46__1 [QNP88122.1]. Rhea 28193, 28190; KEGG R02556; MetaNetX MNXR97076.
- ATP + DAMP <=> DADP + ADP in the cytoplasm. Deoxyadenylate kinase (EC 2.7.4.11, 2.7.4.13, 2.7.4.3), encoded by G_QNP88241__46__1 [QNP88241.1]. Rhea 23100, 23103; KEGG R01547; MetaNetX MNXR96117.
- Reduced thioredoxin + UDP => DUDP + Oxidized thioredoxin + H2O in the cytoplasm. Ribonucleoside-diphosphate reductase (UDP) (EC 1.17.4.1), encoded by G_QNP85311__46__1 [QNP85311.1] and G_QNP85312__46__1 [QNP85312.1]. KEGG R02018; MetaNetX MNXR104066.
- DUDP + ATP <=> DUTP + ADP in the cytoplasm. Nucleoside-diphosphate kinase (ATP:dUDP) (EC 2.7.4.6), encoded by G_QNP84018__46__1 [QNP84018.1]. Rhea 28584, 28583; KEGG R02331; MetaNetX MNXR101938.
- DUTP + H2O => H+ + Diphosphate + DUMP in the cytoplasm. DUTP diphosphatase (EC 3.6.1.-, 3.6.1.23, 3.6.1.9), encoded by G_QNP88285__46__1 [QNP88285.1] or G_QNP83469__46__1 [QNP83469.1]. Rhea 10251, 10249; KEGG R02100; MetaNetX MNXR97822.
- 5,10-Methylenetetrahydrofolate + DUMP => DTMP + 7,8-Dihydrofolate in the cytoplasm. Thymidylate synthase (EC 2.1.1.45), encoded by G_QNP86788__46__1 [QNP86788.1]. Rhea 12106, 12104; KEGG R02101; MetaNetX MNXR104889.
- DTMP + H2O => Phosphate + Thymidine in the cytoplasm. 5'-nucleotidase (dTMP) (EC 3.1.3.35, 3.1.3.89, 3.1.3.5), encoded by G_QNP88788__46__1 [QNP88788.1]. Rhea 11081, 11083; KEGG R01569; MetaNetX MNXR102035.
- Thymidine + ATP => H+ + ADP + DTMP in the cytoplasm. Thymidine kinase (ATP:thymidine) (EC 2.7.1.145, 2.7.1.21), encoded by G_QNP86438__46__1 [QNP86438.1] or G_QNP86833__46__1 [QNP86833.1]. Rhea 19130, 19132; KEGG R01567; MetaNetX MNXR104885.
- ATP + DTMP <=> ADP + DTDP in the cytoplasm. DTMP kinase (EC 2.7.4.13, 2.7.4.12, 2.7.4.9), encoded by G_QNP83429__46__1 [QNP83429.1]. Rhea 13520, 13518; KEGG R02094; MetaNetX MNXR97804.
- ATP + DTDP <=> ADP + DTTP in the cytoplasm. Nucleoside-diphosphate kinase (ATP:dTDP) (EC 2.7.4.6), encoded by G_QNP84018__46__1 [QNP84018.1]. Rhea 27682, 27684; KEGG R02093; MetaNetX MNXR101937.
- DTTP + H2O => H+ + DTMP + Diphosphate in the cytoplasm. Nucleoside triphosphate pyrophosphorylase (dttp) (EC 3.6.1.19, 3.6.1.9), encoded by G_QNP83469__46__1 [QNP83469.1]. Rhea 28537, 28534; KEGG R11323; MetaNetX MNXR97809.
- Phosphoenolpyruvate + H+ + DTDP => DTTP + Pyruvate in the cytoplasm. RE2954, encoded by G_QNP85090__46__1 [QNP85090.1].
- H2O + DUMP => Deoxyuridine + Phosphate in the cytoplasm. 5'-nucleotidase (dUMP) (EC 3.1.3.5, 3.1.3.89), encoded by G_QNP86203__46__1 [QNP86203.1] or G_QNP88788__46__1 [QNP88788.1]. Rhea 29358, 29355; KEGG R02102; MetaNetX MNXR102028.
- Deoxyuridine + ATP => H+ + ADP + DUMP in the cytoplasm. Deoxyuridine kinase (ATP:Deoxyuridine) (EC 2.7.1.145, 2.7.1.21), encoded by G_QNP84744__46__1 [QNP84744.1]. Rhea 28209, 28206; KEGG R02099; MetaNetX MNXR97817.
- H2O + CMP => Cytidine + Phosphate in the cytoplasm. 5'-nucleotidase (CMP) (EC 3.1.3.5, 3.1.3.91), encoded by G_QNP88788__46__1 [QNP88788.1]. Rhea 29370, 29368; KEGG R00511; MetaNetX MNXR102034.
- Cytidine + GTP => H+ + GDP + CMP in the cytoplasm. Cytidine kinase (GTP) (EC 2.7.1.48, 2.7.1.213), encoded by G_QNP83928__46__1 [QNP83928.1]. Rhea 28165, 28164; KEGG R00517; MetaNetX MNXR97042.
- Cytidine + ATP => H+ + ADP + CMP in the cytoplasm. ATP:cytidine 5'-phosphotransferase (EC 2.7.1.48, 2.7.1.213), no gene assigned. Rhea 24675, 24676; KEGG R00513; MetaNetX MNXR97041.
- H2O + AMP => Phosphate + Adenosine in the cytoplasm. 5'-nucleotidase (AMP) (EC 3.1.3.5), encoded by G_QNP86203__46__1 [QNP86203.1] or G_QNP88788__46__1 [QNP88788.1]. Rhea 29376, 29378; KEGG R00183; MetaNetX MNXR102037.
- ATP + Adenosine => H+ + ADP + AMP in the cytoplasm. Adenosine kinase (EC 2.7.1.74, 2.7.1.20), encoded by G_QNP88241__46__1 [QNP88241.1]. Rhea 20827, 20824; KEGG R00185; MetaNetX MNXR95456.
- H+ + Adenosine + H2O => Ammonium + Inosine in the cytoplasm. Adenosine deaminase (EC 3.5.4.4), encoded by G_QNP88122__46__1 [QNP88122.1]. Rhea 24411, 24408; KEGG R01560; MetaNetX MNXR95432.
- ATP + AMP <=> 2 ADP in the cytoplasm. Adenylate kinase (EC 2.7.4.3), encoded by G_QNP88241__46__1 [QNP88241.1]. Rhea 12975, 12973; KEGG R00127; MetaNetX MNXR95450.
- ATP + UDP <=> ADP + UTP in the cytoplasm. Nucleoside-diphosphate kinase (ATP:UDP) (EC 2.7.4.6), encoded by G_QNP84018__46__1 [QNP84018.1]. Rhea 25101, 25098; KEGG R00156; MetaNetX MNXR101935.
- 2 Flavodoxin reduced + 2 H+ + UTP => DUTP + H2O + 2 Flavodoxin semi oxidized in the cytoplasm. Ribonucleoside-triphosphate reductase (UTP) (flavodoxin), encoded by G_QNP84564__46__1 [QNP84564.1]. MetaNetX MNXR104081.
- UTP + H2O => H+ + UMP + Diphosphate in the cytoplasm. Nucleoside triphosphate pyrophosphorylase (utp) (EC 3.6.1.8, 3.6.1.9), encoded by G_QNP83469__46__1 [QNP83469.1]. Rhea 29397, 29398; KEGG R00662; MetaNetX MNXR102055.
- ATP + GDP <=> ADP + GTP in the cytoplasm. Nucleoside-diphosphate kinase (ATP:GDP) (EC 2.7.4.6), encoded by G_QNP84018__46__1 [QNP84018.1]. Rhea 27689, 27686; KEGG R00330; MetaNetX MNXR96119.
- ADPribose + H2O => Alpha-D-Ribose 5-phosphate + 2 H+ + AMP in the cytoplasm. ADPribose diphosphatase (EC 3.6.1.13), encoded by G_QNP84952__46__1 [QNP84952.1] or G_QNP88167__46__1 [QNP88167.1]. MetaNetX MNXR95480.
- H2O + AMP => Alpha-D-Ribose 5-phosphate + Adenine in the cytoplasm. AMP nucleosidase (EC 3.2.2.4), encoded by G_QNP89065__46__1 [QNP89065.1]. MetaNetX MNXR95827.
- H+ + H2O + Cytosine => Ammonium + Uracil in the cytoplasm. Cytosine deaminase (EC 3.5.4.1), encoded by G_QNP85971__46__1 [QNP85971.1] or G_QNP85971__46__1 [QNP85971.1] or G_QNP84854__46__1 [QNP84854.1] or G_QNP84134__46__1 [QNP84134.1]. Rhea 20605, 20606; KEGG R00974; MetaNetX MNXR96927.
- H2O + P1,P5-Bis(5'-adenosyl) pentaphosphate => 2 H+ + ADP + ATP in the cytoplasm. Ap5A hydrolase (EC 3.6.1.61), encoded by G_QNP86457__46__1 [QNP86457.1]. Rhea 30528, 30530; KEGG R09880; MetaNetX MNXR95859.
- ATP => Diphosphate + CAMP in the cytoplasm. Adenylate cyclase (EC 4.6.1.1), encoded by G_QNP86834__46__1 [QNP86834.1] or G_QNP86834__46__1 [QNP86834.1]. Rhea 15389, 15390; KEGG R00089; MetaNetX MNXR95444.
- H2O + CAMP => H+ + AMP in the cytoplasm. 3',5'-cyclic-nucleotide phosphodiesterase (EC 3.1.4.53, 3.1.4.17), encoded by G_QNP86054__46__1 [QNP86054.1] or G_QNP86130__46__1 [QNP86130.1]. Rhea 25278, 25280; KEGG R00191; MetaNetX MNXR95886.
- H2O + GTP => H+ + Phosphate + GDP in the cytoplasm. Nucleoside-triphosphatase (GTP) (EC 3.6.1.5, 3.6.5.5, 3.6.1.15, 3.6.5.3, 3.6.5.1, 3.6.5.2, 3.6.5.6, 3.6.5.4), encoded by G_QNP84337__46__1 [QNP84337.1] or G_QNP86248__46__1 [QNP86248.1] or G_QNP85724__46__1 [QNP85724.1] or G_QNP84008__46__1 [QNP84008.1]. Rhea 19669, 19671; KEGG R00335; MetaNetX MNXR102043.
- GTP + AMP <=> ADP + GDP in the cytoplasm. Adentylate kinase (GTP) (EC 2.7.4.10, 2.7.4.4), encoded by G_QNP88241__46__1 [QNP88241.1]. Rhea 29865, 29863; MetaNetX MNXR95452.
- P1,P4-Bis(5'-guanosyl) tetraphosphate + H2O => 2 H+ + 2 GDP in the cytoplasm. Gp4G hydrolase, encoded by G_QNP86457__46__1 [QNP86457.1]. Rhea 30204, 30205; MetaNetX MNXR100398.
- ATP + CMP <=> ADP + CDP in the cytoplasm. Cytidylate kinase (CMP) (EC 2.7.4.25, 2.7.4.14), encoded by G_QNP84370__46__1 [QNP84370.1]. Rhea 11603, 11601; KEGG R00512; MetaNetX MNXR97047.
- H2O + CDP => H+ + Phosphate + CMP in the cytoplasm. CDP phosphohydrolase (EC 3.6.1.6, 3.6.1.5), no gene assigned. KEGG R00514; MetaNetX MNXR96559.
- Reduced thioredoxin + CDP => Oxidized thioredoxin + H2O + DCDP in the cytoplasm. Ribonucleoside-diphosphate reductase (CDP) (EC 1.17.4.1), encoded by G_QNP85311__46__1 [QNP85311.1] and G_QNP85312__46__1 [QNP85312.1]. KEGG R02024; MetaNetX MNXR104064.
- ATP + DCDP <=> ADP + DCTP in the cytoplasm. Nucleoside-diphosphate kinase (ATP:dCDP) (EC 2.7.4.6), encoded by G_QNP84018__46__1 [QNP84018.1]. Rhea 27678, 27681; KEGG R02326; MetaNetX MNXR101939.
- H+ + DCTP + H2O => DUTP + Ammonium in the cytoplasm. DCTP deaminase (EC 3.5.4.13), encoded by G_QNP86764__46__1 [QNP86764.1]. Rhea 22683, 22681; KEGG R02325; MetaNetX MNXR97201.
- DCTP + H2O => H+ + Diphosphate + DCMP in the cytoplasm. Nucleoside triphosphate pyrophosphorylase (dctp) (EC 3.6.1.9, 3.6.1.12, 3.6.1.65), encoded by G_QNP83469__46__1 [QNP83469.1]. Rhea 22637, 22636; KEGG R01668; MetaNetX MNXR97203.
- ATP + DCMP <=> ADP + DCDP in the cytoplasm. Cytidylate kinase (dCMP) (EC 2.7.4.13, 2.7.4.14, 2.7.4.25), encoded by G_QNP84370__46__1 [QNP84370.1]. Rhea 25096, 25094; KEGG R01665; MetaNetX MNXR97053.
- DCMP + H2O => Phosphate + Deoxycytidine in the cytoplasm. 5'-nucleotidase (dCMP) (EC 3.1.3.5, 3.1.3.89), encoded by G_QNP86203__46__1 [QNP86203.1] or G_QNP88788__46__1 [QNP88788.1]. Rhea 29364, 29365; KEGG R01664; MetaNetX MNXR102033.
- ATP + CDP <=> CTP + ADP in the cytoplasm. Nucleoside-diphosphate kinase (ATP:CDP) (EC 2.7.4.6), encoded by G_QNP84018__46__1 [QNP84018.1]. Rhea 25240, 25239; KEGG R00570; MetaNetX MNXR101936.
- CTP + H2O => H+ + Phosphate + CDP in the cytoplasm. Nucleoside-triphosphatase (CTP) (EC 3.6.1.5, 3.6.1.15), encoded by G_QNP84337__46__1 [QNP84337.1]. Rhea 29389, 29387; KEGG R00569; MetaNetX MNXR102045.
- Glutaredoxin (reduced) + CDP => H2O + DCDP + Glutaredoxin (oxidized) in the cytoplasm. Ribonucleoside-diphosphate reductase (CDP) (glutaredoxin), encoded by G_QNP85311__46__1 [QNP85311.1]. MetaNetX MNXR104065.
- Phosphoenolpyruvate + H+ + CDP => CTP + Pyruvate in the cytoplasm. Pyruvate kinase(4) (EC 2.7.1.40), encoded by G_QNP85090__46__1 [QNP85090.1]. KEGG R00572; MetaNetX MNXR103373.
- 2 Flavodoxin reduced + 2 H+ + CTP => DCTP + H2O + 2 Flavodoxin semi oxidized in the cytoplasm. Ribonucleoside-triphosphate reductase (CTP) (flavodoxin), encoded by G_QNP84564__46__1 [QNP84564.1]. MetaNetX MNXR104078.
- CTP + H2O => H+ + Diphosphate + CMP in the cytoplasm. Nucleoside triphosphate pyrophosphorylase (ctp) (EC 3.6.1.8, 3.6.1.9, 3.6.1.65), encoded by G_QNP83469__46__1 [QNP83469.1]. Rhea 27765, 27763; KEGG R00515; MetaNetX MNXR102053.
- H2O + DGMP => Deoxyguanosine + Phosphate in the periplasm. 5'-nucleotidase (dGMP) (EC 3.1.3.5, 3.1.3.89), encoded by G_QNP86203__46__1 [QNP86203.1] or G_QNP88788__46__1 [QNP88788.1]. Rhea 29382, 29380; KEGG R01968; MetaNetX MNXR102038.
- Glutaredoxin (reduced) + UDP => DUDP + H2O + Glutaredoxin (oxidized) in the cytoplasm. Ribonucleoside-diphosphate reductase (UDP) (glutaredoxin), encoded by G_QNP85311__46__1 [QNP85311.1]. MetaNetX MNXR104067.
- ADP + Glutaredoxin (reduced) => DADP + H2O + Glutaredoxin (oxidized) in the cytoplasm. Ribonucleoside-diphosphate reductase (ADP) (glutaredoxin), encoded by G_QNP85312__46__1 [QNP85312.1] and G_QNP85311__46__1 [QNP85311.1]. MetaNetX MNXR104061.
- Glutaredoxin (reduced) + GDP => DGDP + H2O + Glutaredoxin (oxidized) in the cytoplasm. Ribonucleoside-diphosphate reductase (GDP) (glutaredoxin), encoded by G_QNP85312__46__1 [QNP85312.1] and G_QNP85311__46__1 [QNP85311.1]. MetaNetX MNXR104063.
- DGDP + ATP <=> ADP + DGTP in the cytoplasm. Nucleoside-diphosphate kinase (ATP:dGDP) (EC 2.7.4.6), encoded by G_QNP84018__46__1 [QNP84018.1]. Rhea 27692, 27690; KEGG R01857; MetaNetX MNXR96118.
- H2O + DGTP => Inorganic triphosphate + Deoxyguanosine in the cytoplasm. Nucleoside triphosphate tripolyhydrolase (EC 3.1.5.1), encoded by G_QNP89230__46__1 [QNP89230.1]. Rhea 15196, 15195; KEGG R01856; MetaNetX MNXR102057.
- H2O + DGTP => H+ + Diphosphate + DGMP in the cytoplasm. Nucleoside triphosphate pyrophosphorylase (dgtp) (EC 3.6.1.-, 3.6.1.19, 3.6.1.9), encoded by G_QNP83469__46__1 [QNP83469.1]. Rhea 28364, 28363; KEGG R01855; MetaNetX MNXR102049.
- DGMP + H2O => Phosphate + Deoxyguanosine in the cytoplasm. 5'-nucleotidase (dGMP) (EC 3.1.3.5, 3.1.3.89), encoded by G_QNP86203__46__1 [QNP86203.1] or G_QNP88788__46__1 [QNP88788.1]. Rhea 29382, 29380; KEGG R01968; MetaNetX MNXR102038.
- ATP + DGMP <=> ADP + DGDP in the cytoplasm. Deoxyguanylate kinase (dGMP:ATP) (EC 2.7.4.13, 2.7.4.12, 2.7.4.8), encoded by G_QNP88836__46__1 [QNP88836.1]. Rhea 12697, 12699; KEGG R02090; MetaNetX MNXR97320.
- GTP => Diphosphate + 3',5'-Cyclic GMP in the cytoplasm. Guanylate cyclase (EC 4.6.1.2, 4.6.1.1), encoded by G_QNP86834__46__1 [QNP86834.1] or G_QNP86834__46__1 [QNP86834.1]. Rhea 13668, 13667; KEGG R00434; MetaNetX MNXR100463.
- H2O + 3',5'-Cyclic GMP => H+ + GMP in the cytoplasm. 3',5'-cyclic-nucleotide phosphodiesterase (EC 3.1.4.35, 3.1.4.17), encoded by G_QNP86054__46__1 [QNP86054.1] or G_QNP86130__46__1 [QNP86130.1]. Rhea 16957, 16958; KEGG R01234; MetaNetX MNXR100078.
- H+ + ATP + H2O => Ammonium + ITP in the cytoplasm. ATP amine hydrolysis (spontaneous) (EC 3.5.4.17, 3.5.4.18), spontaneous (no gene). Rhea 13038, 13040; KEGG R00088; MetaNetX MNXR96130.
- ITP + AMP <=> ADP + IDP in the cytoplasm. Adentylate kinase (ITP), encoded by G_QNP88241__46__1 [QNP88241.1]. Rhea 29868, 29870; MetaNetX MNXR95453.
- H2O + ITP => H+ + Phosphate + IDP in the cytoplasm. Nucleoside-triphosphatase (ITP) (EC 3.6.1.5), encoded by G_QNP84337__46__1 [QNP84337.1]. Rhea 28331, 28332; KEGG R00719; MetaNetX MNXR100892.
- H2O + ITP => H+ + IMP + Diphosphate in the cytoplasm. Nucleoside triphosphate pyrophosphorylase (itp) (EC 3.6.1.8, 3.6.1.-, 3.6.1.9), encoded by G_QNP83469__46__1 [QNP83469.1]. Rhea 29399, 29402; KEGG R00720; MetaNetX MNXR102056.
- H2O + Xanthosine 5'-phosphate => Xanthosine + Phosphate in the periplasm. 5'-nucleotidase (XMP) (EC 3.1.3.5), encoded by G_QNP86203__46__1 [QNP86203.1] or G_QNP88788__46__1 [QNP88788.1]. Rhea 28532, 28530; KEGG R02719; MetaNetX MNXR102029.
- DUMP + H2O => Deoxyuridine + Phosphate in the periplasm. 5'-nucleotidase (dUMP) (EC 3.1.3.5, 3.1.3.89), encoded by G_QNP86203__46__1 [QNP86203.1] or G_QNP88788__46__1 [QNP88788.1]. Rhea 29358, 29355; KEGG R02102; MetaNetX MNXR102028.
- H2O + UMP => Uridine + Phosphate in the periplasm. 5'-nucleotidase (UMP) (EC 3.1.3.5), encoded by G_QNP86203__46__1 [QNP86203.1] or G_QNP88788__46__1 [QNP88788.1]. Rhea 29362, 29360; KEGG R00963; MetaNetX MNXR102032.
- H2O + DCMP => Deoxycytidine + Phosphate in the periplasm. 5'-nucleotidase (dCMP) (EC 3.1.3.5, 3.1.3.89), encoded by G_QNP86203__46__1 [QNP86203.1] or G_QNP88788__46__1 [QNP88788.1]. Rhea 29364, 29365; KEGG R01664; MetaNetX MNXR102033.
- H2O + CMP => Cytidine + Phosphate in the periplasm. 5'-nucleotidase (CMP) (EC 3.1.3.5, 3.1.3.91), encoded by G_QNP86203__46__1 [QNP86203.1] or G_QNP88788__46__1 [QNP88788.1]. Rhea 29370, 29368; KEGG R00511; MetaNetX MNXR102034.
- H2O + DTMP => Thymidine + Phosphate in the periplasm. 5'-nucleotidase (dTMP) (EC 3.1.3.35, 3.1.3.89, 3.1.3.5), encoded by G_QNP86203__46__1 [QNP86203.1] or G_QNP88788__46__1 [QNP88788.1]. Rhea 11081, 11083; KEGG R01569; MetaNetX MNXR102035.
- H2O + DAMP => Phosphate + Deoxyadenosine in the periplasm. 5'-nucleotidase (dAMP) (EC 3.1.3.5, 3.1.3.89), encoded by G_QNP86203__46__1 [QNP86203.1] or G_QNP88788__46__1 [QNP88788.1]. Rhea 29371, 29374; KEGG R02088; MetaNetX MNXR102036.
- H2O + AMP => Adenosine + Phosphate in the periplasm. 5'-nucleotidase (AMP) (EC 3.1.3.5), encoded by G_QNP86203__46__1 [QNP86203.1] or G_QNP88788__46__1 [QNP88788.1]. Rhea 29376, 29378; KEGG R00183; MetaNetX MNXR102037.
- H2O + GMP => Guanosine + Phosphate in the periplasm. 5'-nucleotidase (GMP) (EC 3.1.3.5), encoded by G_QNP86203__46__1 [QNP86203.1] or G_QNP88788__46__1 [QNP88788.1]. Rhea 27715, 27716; KEGG R01227; MetaNetX MNXR100381.
- GDP + Reduced thioredoxin => DGDP + Oxidized thioredoxin + H2O in the cytoplasm. Ribonucleoside-diphosphate reductase (GDP) (EC 1.17.4.1), encoded by G_QNP85311__46__1 [QNP85311.1] and G_QNP85312__46__1 [QNP85312.1]. KEGG R02019; MetaNetX MNXR104062.
- Guanine + 5-Phospho-alpha-D-ribose 1-diphosphate => Diphosphate + GMP in the cytoplasm. Guanine phosphoribosyltransferase (EC 2.4.2.8, 2.4.2.7, 2.4.2.22), encoded by G_QNP84003__46__1 [QNP84003.1] or G_QNP85610__46__1 [QNP85610.1]. Rhea 25427, 25426; KEGG R01229; MetaNetX MNXR100409.
- H2O + IMP => Inosine + Phosphate in the periplasm. 5'-nucleotidase (IMP) (EC 3.1.3.5, 3.1.3.99), encoded by G_QNP86203__46__1 [QNP86203.1] or G_QNP88788__46__1 [QNP88788.1]. Rhea 27721, 27718; KEGG R01126; MetaNetX MNXR102030.
- 2 GTP => Cyclic diguanosine monophosphate + 2 Diphosphate in the cytoplasm. Diguanylate cyclase, encoded by G_QNP84239__46__1 [QNP84239.1] or G_QNP86505__46__1 [QNP86505.1]. MetaNetX MNXR97353.
- 5-Phosphoguanylyl(3->5)guanosine + H2O => H+ + 2 GMP in the cytoplasm. Linear diguanylate phosphodiesterase, encoded by G_QNP83724__46__1 [QNP83724.1]. MetaNetX MNXR101036.
- 2 Flavodoxin reduced + 2 H+ + ATP => DATP + H2O + 2 Flavodoxin semi oxidized in the cytoplasm. Ribonucleoside-triphosphate reductase (ATP) (flavodoxin), encoded by G_QNP84564__46__1 [QNP84564.1]. MetaNetX MNXR104072.
- 2 Flavodoxin reduced + 2 H+ + GTP => H2O + 2 Flavodoxin semi oxidized + DGTP in the cytoplasm. Ribonucleoside-triphosphate reductase (GTP) (flavodoxin), encoded by G_QNP84564__46__1 [QNP84564.1]. MetaNetX MNXR104075.
- H+ + 2 ATP => Diphosphate + P1,P4-Bis(5'-adenosyl) tetraphosphate in the cytoplasm. Ap4A synthetase (EC 2.7.7), encoded by G_QNP88371__46__1 [QNP88371.1]. Rhea 34936, 34935; MetaNetX MNXR95858.
- H2O + P1,P4-Bis(5'-adenosyl) tetraphosphate => 2 H+ + 2 ADP in the cytoplasm. Ap4A hydrolase (EC 3.6.1.41), encoded by G_QNP86457__46__1 [QNP86457.1]. Rhea 24254, 24253; KEGG R00125; MetaNetX MNXR95856.
- Phosphoenolpyruvate + H+ + UDP => UTP + Pyruvate in the cytoplasm. Pyruvate kinase(2) (EC 2.7.1.40), encoded by G_QNP85090__46__1 [QNP85090.1]. KEGG R00659; MetaNetX MNXR103372.
- Phosphoenolpyruvate + H+ + GDP => GTP + Pyruvate in the cytoplasm. Pyruvate kinase(3) (EC 2.7.1.40), encoded by G_QNP85090__46__1 [QNP85090.1]. Rhea 30295, 30296; KEGG R00430; MetaNetX MNXR100460.
- H+ + ATP + Nicotinate D-ribonucleotide <=> Diphosphate + Deamino-NAD+ in the cytoplasm. Nicotinate-nucleotide adenylyltransferase (EC 2.7.7.18, 2.7.7.1), encoded by G_QNP84076__46__1 [QNP84076.1]. Rhea 22863, 22861; KEGG R03005; MetaNetX MNXR101978.
- H+ + H2O + GTP => XTP + Ammonium in the cytoplasm. GTP amine hydrolysis (spontaneous), encoded by G_QNP85547__46__1 [QNP85547.1]. MetaNetX MNXR100459.
- XTP + H2O => H+ + Diphosphate + Xanthosine 5'-phosphate in the cytoplasm. Nucleoside triphosphate pyrophosphorylase (xtp) (EC 3.6.1.66, 3.6.1.-), encoded by G_QNP88844__46__1 [QNP88844.1]. Rhea 28613, 28610; KEGG R02720; MetaNetX MNXR102051.
- Xanthosine 5'-phosphate + H2O => Xanthosine + Phosphate in the cytoplasm. 5'-nucleotidase (XMP) (EC 3.1.3.5), encoded by G_QNP86203__46__1 [QNP86203.1] or G_QNP88788__46__1 [QNP88788.1]. Rhea 28532, 28530; KEGG R02719; MetaNetX MNXR102029.
- ATP + H2O => H+ + Diphosphate + AMP in the cytoplasm. Nucleoside triphosphate pyrophosphorylase (atp) (EC 3.6.1.8, 3.6.1.9), encoded by G_QNP83469__46__1 [QNP83469.1]. Rhea 14248, 14247; KEGG R00087; MetaNetX MNXR102054.
- H2O + GTP => H+ + Diphosphate + GMP in the cytoplasm. Nucleoside triphosphate pyrophosphorylase (gtp) (EC 3.6.1.8, 3.6.1.-, 3.6.1.9), encoded by G_QNP83469__46__1 [QNP83469.1]. Rhea 29391, 29392; KEGG R00426; MetaNetX MNXR102052.
- Nicotinamide adenine dinucleotide - reduced + Peroxyaminoacrylate => Nicotinamide adenine dinucleotide + H2O + 3-Aminoacrylate in the cytoplasm. Peroxyaminoacrylate reductase, encoded by G_QNP86862__46__1 [QNP86862.1]. MetaNetX MNXR103056.
- H+ + Guanine + H2O => Xanthine + Ammonium in the cytoplasm. Guanine deaminase (EC 3.5.4.3), encoded by G_QNP84133__46__1 [QNP84133.1]. Rhea 14665, 14667; KEGG R01676; MetaNetX MNXR100464.
- Xanthine + 5-Phospho-alpha-D-ribose 1-diphosphate => Diphosphate + Xanthosine 5'-phosphate in the cytoplasm. Xanthine phosphoribosyltransferase (EC 2.4.2.8, 2.4.2.22), encoded by G_QNP84003__46__1 [QNP84003.1]. Rhea 10800, 10803; KEGG R02142; MetaNetX MNXR105243.

Subsystem: Nucleotide Salvage Pathway